One subsystem of S53_minglc_871_04-11-2021 (andreas-wagner-uzh/community-assembly-2022), a genome-scale metabolic model of an organism or community that the file does not name: 3 reactions.
The model file names no subsystems; reactions are grouped by the subsystem or pathway that their identifiers have in BiGG, VMH, KEGG or MetaCyc, so a group may be only a fragment of its pathway.

1. D-Galactose:NADP+ 1-oxidoreductase
   NADP + gal ⇌ NADPH + H+ + D-Galactono-1,5-lactone  (cytosol)

2. 2-Dehydro-3-deoxy-D-galactonate-6-phosphate
   2-Dehydro-3-deoxy-D-galactonate 6-phosphate → Pyruvate + Glyceraldehyde3-phosphate  (cytosol)

3. CTP:D-Tagatose 6-phosphate 1-phosphotransferase
   CTP + tag6p-D ⇌ cdp + D-Tagatose 1,6-biphosphate  (cytosol)

Subsystem: Galactose metabolism